AGORA 1.03 Ruminococcaceae bacterium D16: Inositol phosphate metabolism
Organism: Ruminococcaceae bacterium D16
3 reactions and 1 gene.

1. Myo-Inositol 1-Phosphatase, EC 3.1.3.25
   Water + 1D-myo-inositol 1-phosphate(2-) → myo-inositol + hydrogenphosphate  (cytosol)
   Genes: 552398.3.peg.1727

2. Myo-Inositol 3-Phosphatase, EC 3.1.3.25
   Water + 1D-myo-inositol 3-phosphate(2-) → myo-inositol + hydrogenphosphate  (cytosol)
   Genes: 552398.3.peg.1727

3. Myo-Inositol 4-Phosphatase, EC 3.1.3.25
   Water + 1D-myo-inositol 4-phosphate(2-) → myo-inositol + hydrogenphosphate  (cytosol)
   Genes: 552398.3.peg.1727